# Cardiolipin Biosynthesis CL(18:1(11Z)/18:1(9Z)/22:5(4Z,7Z,10Z,13Z,16Z)/18:2(9Z,12Z)) (SMP0028647, PW029524)

Organism: Homo sapiens
Category: Metabolite Pathway / Metabolic

## Description
Cardiolipin (CL) is an important component of the inner mitochondrial membrane where it constitutes about 20% of the total lipid composition. It is essential for the optimal function of numerous enzymes that are involved in mitochondrial energy metabolism. (Wikipedia) Cardiolipin biosynthesis occurs mainly in the mitochondria, but there also exists an alternative synthesis route for CDP-diacylglycerol that takes place in the endoplasmic reticulum. This second route may supplement this pathway. All membrane-localized enzymes are coloured dark green in the image. First, dihydroxyacetone phosphate (or glycerone phosphate) from glycolysis is used by the cytosolic enzyme glycerol-3-phosphate dehydrogenase [NAD(+)] to synthesize sn-glycerol 3-phosphate. Second, the mitochondrial outer membrane enzyme glycerol-3-phosphate acyltransferase esterifies an acyl-group to the sn-1 position of sn-glycerol 3-phosphate to form 1-acyl-sn-glycerol 3-phosphate (lysophosphatidic acid or LPA). Third, the enzyme 1-acyl-sn-glycerol-3-phosphate acyltransferase converts LPA into phosphatidic acid (PA or 1,2-diacyl-sn-glycerol 3-phosphate) by esterifying an acyl-group to the sn-2 position of the glycerol backbone. PA is then transferred to the inner mitochondrial membrane to continue cardiolipin synthesis. Fourth, magnesium-dependent phosphatidate cytidylyltransferase catalyzes the conversion of PA into CDP-diacylglycerol. Fifth, CDP-diacylglycerol--glycerol-3-phosphate 3-phosphatidyltransferase synthesizes phosphatidylglycerophosphate (PGP). Sixth, phosphatidylglycerophosphatase and protein-tyrosine phosphatase dephosphorylates PGP to form phosphatidylglycerol (PG). Last, cardiolipin synthase catalyzes the synthesis of cardiolipin by transferring a phosphatidyl group from a second CDP-diacylglycerol to PG. It requires a divalent metal cation cofactor.

## Reactions
1. NADH + Dihydroxyacetone phosphate + Hydrogen Ion => NAD + Glycerol 3-phosphate; catalyst: Glycerol-3-phosphate dehydrogenase [NAD(+)], cytoplasmic (GPD1)
2. Glycerol 3-phosphate + cis-Vaccenoyl-CoA => Coenzyme A + LPA(18:1(11Z)/0:0); catalyst: Glycerol-3-phosphate acyltransferase 1, mitochondrial (GPAM)
3. Oleoyl-CoA + LPA(18:1(11Z)/0:0) => Coenzyme A + PA(18:1(11Z)/18:1(9Z)); catalyst: 1-acyl-sn-glycerol-3-phosphate acyltransferase epsilon (AGPAT5)
4. Cytidine triphosphate + PA(18:1(11Z)/18:1(9Z)) => CDP-DG(18:1(11Z)/18:1(9Z)) + Pyrophosphate; catalyst: Phosphatidate cytidylyltransferase 2 (CDS2); EC 2.7.7.41
5. CDP-DG(18:1(11Z)/18:1(9Z)) + Glycerol 3-phosphate => Cytidine monophosphate + PGP(18:1(11Z)/18:1(9Z)); catalyst: CDP-diacylglycerol--glycerol-3-phosphate 3-phosphatidyltransferase, mitochondrial (PGS1); EC 2.7.8.5
6. PGP(18:1(11Z)/18:1(9Z)) + Water => PG(18:1(11Z)/18:1(9Z)) + Phosphate; catalyst: Phosphatidylglycerophosphatase and protein-tyrosine phosphatase 1 (PTPMT1)
7. CDP-DG(22:5(4Z,7Z,10Z,13Z,16Z)/18:2(9Z,12Z)) + PG(18:1(11Z)/18:1(9Z)) => Cytidine monophosphate + CL(18:1(11Z)/18:1(9Z)/22:5(4Z,7Z,10Z,13Z,16Z)/18:2(9Z,12Z)); catalyst: Cardiolipin synthase (CRLS1)

## Linked pathways
Glycolysis via Dihydroxyacetone phosphate

## Proteins
Phosphatidate cytidylyltransferase 2 (CDS2, O95674); Cardiolipin synthase (CRLS1, Q9UJA2); CDP-diacylglycerol--glycerol-3-phosphate 3-phosphatidyltransferase, mitochondrial (PGS1, Q32NB8); Glycerol-3-phosphate acyltransferase 1, mitochondrial (GPAM, Q9HCL2); Glycerol-3-phosphate dehydrogenase [NAD(+)], cytoplasmic (GPD1, P21695); Phosphatidylglycerophosphatase and protein-tyrosine phosphatase 1 (PTPMT1, Q8WUK0); 1-acyl-sn-glycerol-3-phosphate acyltransferase epsilon (AGPAT5, Q9NUQ2)

## Metabolites
CDP-DG(18:1(11Z)/18:1(9Z)); CDP-DG(22:5(4Z,7Z,10Z,13Z,16Z)/18:2(9Z,12Z)); CL(18:1(11Z)/18:1(9Z)/22:5(4Z,7Z,10Z,13Z,16Z)/18:2(9Z,12Z)); Coenzyme A; Cytidine monophosphate; Cytidine triphosphate; Dihydroxyacetone phosphate; Glycerol 3-phosphate; Hydrogen Ion; LPA(18:1(11Z)/0:0); NAD; NADH; Oleoyl-CoA; PA(18:1(11Z)/18:1(9Z)); PG(18:1(11Z)/18:1(9Z)); PGP(18:1(11Z)/18:1(9Z)); Phosphate; Pyrophosphate; Water; cis-Vaccenoyl-CoA

## References
PMID 16678169, PMID 21173190, PMID 22409430, PMID 18238778, PMID 16460752, PMID 24549054, PMID 7772607, PMID 14702039, PMID 17974005